Exopolysaccharide biosynthesis - Yersinia pseudotuberculosis PB1/+ (serotype 1B)
KEGG pathway ypb00543
Organism: Yersinia pseudotuberculosis PB1/+ (serotype 1B) (Prokaryotes > Bacteria > Enterobacteria > Yersinia)
Derived from the reference map by orthology, which does not show that the pathway is active here.
Class: Metabolism > Glycan biosynthesis and metabolism

Extracellular polysaccharides or exopolysaccharides (EPS) are diverse macromolecules synthesized by microorganisms and secreted into the surrounding environment. Major parts of biofilms for bacterial communities are formed by exopolysaccharides, such as colonic acid, alginate, Psl polysaccharide, poly-N-acetyl-glucosamine and vibrio polysaccharide. Other examples of EPSs include amylovoran and stewartan in plant-pathogenic bacteria, as well as industrially used xanthan.

## Genes
- YPTS_0180: undecaprenyl-phosphate alpha-N-acetylglucosaminyl 1-phosphatetransferase [K02851; EC 2.7.8.33, 2.7.8.35]
- YPTS_0191: glycosyl transferase, WecB/TagA/CpsF family [K02852; EC 2.4.1.180]
- YPTS_0189: 4-alpha-L-fucosyltransferase [K12582; EC 2.4.1.325]
- YPTS_2001: glycosyl transferase family 2 [K11936; EC 2.4.1.-]
- YPTS_2002: haemin storage system, HmsS protein [K11937]
- YPTS_0067: serine O-acetyltransferase [K00640; EC 2.3.1.30]
